AGORA2 Stenotrophomonas maltophilia ISMMS3: Inositol phosphate metabolism
Organism: Stenotrophomonas maltophilia ISMMS3
3 reactions and 1 gene.

1. Myo-Inositol 1-Phosphatase, EC 3.1.3.25
   Water + 1D-myo-inositol 1-phosphate(2-) => myo-inositol + hydrogenphosphate  (cytosol)
   Genes: Stenotrophomonas_maltophilia_ISMMS3__.RAST.CDS.3059
   Rhea 27673; KEGG R01185; MetaNetX MNXR101570

2. Myo-Inositol 3-Phosphatase, EC 3.1.3.25
   Water + 1D-myo-inositol 3-phosphate(2-) => myo-inositol + hydrogenphosphate  (cytosol)
   Genes: Stenotrophomonas_maltophilia_ISMMS3__.RAST.CDS.3059
   Rhea 30742; KEGG R01187; MetaNetX MNXR101574

3. Myo-Inositol 4-Phosphatase, EC 3.1.3.25
   Water + 1D-myo-inositol 4-phosphate(2-) => myo-inositol + hydrogenphosphate  (cytosol)
   Genes: Stenotrophomonas_maltophilia_ISMMS3__.RAST.CDS.3059
   Rhea 30738; KEGG R01186; MetaNetX MNXR101579